Path2Models BMID000000140361: Pantothenate and CoA biosynthesis
Organism: Leptospira interrogans serogroup Icterohaemorrhagiae serovar copenhageni (strain Fiocruz L1-130)
19 reactions and 32 genes.
The model assigns no subsystems; reactions are grouped by the KEGG pathway of their KEGG reaction, so a group may be only a fragment of its pathway. Arrows are two-way because the pipeline did not curate directions.

1. pyruvate:pyruvate acetaldehydetransferase (decarboxylating) (MNXR392_i), EC 2.2.1.6, 4.1.3.18
   H(+) + 2 pyruvate ⇌ CO(2) + 2-acetyllactate  (intracellular)
   Genes: ilvB [LIC11409] or ilvN [LIC11410] or ilvB [LIC12764] or MetaCyc_GHQI_1407_MONOMER or MetaCyc_GHQI_1408_MONOMER or MetaCyc_GHQI_2756_MONOMER

2. 2,3-Dihydroxy-3-methylbutanoate:NADP+ oxidoreductase (isomerizing) (MNXR3145_i), EC 1.1.1.86
   H(+) + 2-acetyllactate + NADPH ⇌ NADP(+) + 2,3-dihydroxy-3-methylbutanoate  (intracellular)
   Genes: ilvC [LIC13393] or MetaCyc_GHQI_3384_MONOMER

3. 2,3-Dihydroxy-3-methylbutanoate hydro-lyase (MNXR1535_i), EC 4.2.1.9
   2,3-dihydroxy-3-methylbutanoate ⇌ H2O + 3-methyl-2-oxobutanoate  (intracellular)
   Genes: ilvD [LIC11101] or MetaCyc_GHQI_1100_MONOMER

4. L-Valine:2-oxoglutarate aminotransferase (MNXR32586_i), EC 2.6.1.42, 2.6.1.6
   3-methyl-2-oxobutanoate + L-glutamate ⇌ L-valine zwitterion + 2-oxoglutarate  (intracellular)
   Genes: LIC_RS17970 [LIC13496] or LIC_RS00765 [LIC10150] or MetaCyc_GHQI_3485_MONOMER

5. 5,10-Methylenetetrahydrofolate:3-methyl-2-oxobutanoate hydroxymethyltransferase (MNXR3626_i), EC 2.1.2.11
   (6R)-5,10-methylenetetrahydrofolate + H2O + 3-methyl-2-oxobutanoate ⇌ (6S)-5,6,7,8-tetrahydrofolate + 2-dehydropantoate  (intracellular)
   Genes: panB [LIC13163] or MetaCyc_GHQI_3154_MONOMER

6. (R)-Pantoate:NADP+ 2-oxidoreductase (MNXR1788_i), EC 1.1.1.169
   H(+) + NADPH + 2-dehydropantoate ⇌ NADP(+) + (R)-pantoate  (intracellular)
   Genes: LIC_RS03075 [LIC10594] or LIC_RS08855 [LIC11735] or MetaCyc_GHQI_1730_MONOMER or MetaCyc_GHQI_595_MONOMER

7. (R)-Pantoate:beta-alanine ligase (AMP-forming) (MNXR4088_i), EC 6.3.2.1
   H(+) + diphosphate(3-) + AMP + (R)-pantothenate ⇌ beta-alanine zwitterion + ATP + (R)-pantoate  (intracellular)
   Genes: panC [LIC11454] or MetaCyc_GHQI_1451_MONOMER

8. L-aspartate 1-carboxy-lyase (beta-alanine-forming) (MNXR855_i), EC 4.1.1.11, 4.1.1.15
   H(+) + L-aspartate(1-) ⇌ CO(2) + beta-alanine zwitterion  (intracellular)
   Genes: panD [LIC12074] or MetaCyc_GHQI_2066_MONOMER

9. Pantothenate amidohydrolase (MNXR6078_i), EC 3.5.1.22
   H2O + (R)-pantothenate ⇌ beta-alanine zwitterion + (R)-pantoate  (intracellular)
   Genes: panC [LIC11454]

10. N-[(R)-4'-Phosphopantothenoyl]-L-cysteine carboxy-lyase (MNXR4382_i), EC 4.1.1.36
   H(+) + N-[(R)-4-phosphonatopantothenoyl]-L-cysteinate ⇌ CO(2) + D-pantetheine 4'-phosphate  (intracellular)
   Genes: LIC_RS16170 [LIC13142] or MetaCyc_GHQI_3133_MONOMER

11. ATP:pantothenate 4'-phosphotransferase (MNXR5843_i), EC 2.7.1.33, 2.7.1.34
   H(+) + D-pantetheine 4'-phosphate + ADP ⇌ pantetheine + ATP  (intracellular)
   Genes: LIC_RS14330 [LIC12792]

12. ATP:pantetheine-4'-phosphate adenylyltransferase (MNXR4514_i), EC 2.7.7.3
   H(+) + ATP + D-pantetheine 4'-phosphate ⇌ diphosphate(3-) + 3'-dephospho-CoA(2-)  (intracellular)
   Genes: coaD [LIC13325] or MetaCyc_GHQI_3316_MONOMER

13. ATP:dephospho-CoA 3'-phosphotransferase (MNXR1772_i), EC 2.7.1.24
   H(+) + CoA + ADP ⇌ ATP + 3'-dephospho-CoA(2-)  (intracellular)
   Genes: coaE [LIC13085] or MetaCyc_GHQI_3076_MONOMER

14. Dephospho-CoA nucleotidohydrolase (MNXR1773_i), EC 3.6.1.9
   H2O + 3'-dephospho-CoA(2-) ⇌ 2 H(+) + AMP + D-pantetheine 4'-phosphate  (intracellular)
   Genes: coaD [LIC13325]

15. [Acyl-carrier-protein] 4'-pantetheine-phosphohydrolase (MNXR35616_i), EC 3.1.4.14
   H2O + holo-[acyl-carrier protein] ⇌ apo-[acyl-carrier protein] + D-pantetheine 4'-phosphate  (intracellular)

16. CoA:apo-[acyl-carrier-protein] pantetheinephosphotransferase (MNXR35618_i), EC 2.7.8.-, 2.7.8.7
   CoA + apo-[acyl-carrier protein] ⇌ adenosine 3',5'-bisphosphate + holo-[acyl-carrier protein]  (intracellular)
   Genes: acpS [LIC10846] or MetaCyc_GHQI_846_MONOMER

17. (R)-4'-Phosphopantothenate:L-cysteine ligase (MNXR4400_i), EC 6.3.2.5
   (R)-4'-phosphopantothenate + L-cysteine zwitterion + CTP(3-) ⇌ H(+) + diphosphate(3-) + CMP + N-[(R)-4-phosphonatopantothenoyl]-L-cysteinate  (intracellular)
   Genes: MetaCyc_GHQI_3133_MONOMER

18. ATP:pantothenate 4'-phosphotransferase (MNXR15661_i), EC 2.7.1.33
   H(+) + N-[(R)-4-phosphonatopantothenoyl]-L-cysteinate + ADP ⇌ ATP + N-[(R)-pantothenoyl]-L-cysteinate  (intracellular)
   Genes: LIC_RS14330 [LIC12792]

19. ATP:pantothenate 4'-phosphotransferase (MNXR4362_i), EC 2.7.1.33
   H(+) + (R)-4'-phosphopantothenate + ADP ⇌ ATP + (R)-pantothenate  (intracellular)
   Genes: LIC_RS14330 [LIC12792] or MetaCyc_GHQI_2783_MONOMER